One subsystem of 907262.3 (emmamglass/Gardnerella_Pangenome), a genome-scale metabolic model of Gardnerella vaginalis 41V: 5 reactions and 4 genes.
The model file names no subsystems; reactions are grouped by the subsystem or pathway that their identifiers have in BiGG, VMH, KEGG or MetaCyc, so a group may be only a fragment of its pathway.
Gene identifiers with a prefix, such as gvh:HMPREF9231_0704, appear to be sequence matches in KEGG and can belong to other species.

1. O-Phospho-4-hydroxy-L-threonine phospho-lyase (adding water), EC 4.2.3.1
   4-(Phosphonooxy)-threonine + H2O => 4-Hydroxy-L-threonine + Phosphate  (cytosol)
   Genes: gvh:HMPREF9231_0704

2. PYRIDOXINE-4-DEHYDROGENASE-RXN, EC 1.1.1.65
   Pyridoxol + NADP <=> Pyridoxal + NADPH + H+  (cytosol)
   Genes: gvg:HMPREF0421_20336

3. ATP:pyridoxal 5'-phosphotransferase, EC 2.7.1.35
   ATP + Pyridoxal <=> ADP + Pyridoxal phosphate + H+  (cytosol)

4. R07456
   Pyridoxal phosphate + L-Glutamate => L-Glutamine + Glyceraldehyde3-phosphate + D-Ribulose5-phosphate  (cytosol)
   Genes: gvg:HMPREF0421_20919 or gvh:HMPREF9231_0651

5. Pyridoxal 5-Phosphate Synthase
   L-Glutamine + Glyceraldehyde3-phosphate + D-Ribulose5-phosphate => 3 H2O + Phosphate + Pyridoxal phosphate + L-Glutamate + H+  (cytosol)

Subsystem: Vitamin B6 metabolism